One subsystem of Lactobacillus johnsonii strain UMNLJ50 (Tjmoutinho/Lactobacillus), a genome-scale metabolic model of Lactobacillus johnsonii: 13 reactions and 14 genes.
The model file names no subsystems; reactions are grouped by the subsystem or pathway that their identifiers have in BiGG, VMH, KEGG or MetaCyc, so a group may be only a fragment of its pathway.

reaction | equation | compartment | EC | gene rule | PMID
ATP:D-ribose 5-phosphotransferase | ATP + D-Ribose ⇌ ADP + H+ + ribose-5-phosphate | cytosol | 2.7.1.15 | 33959_._339_._peg_._1489 | -
ATP:D-ribose-5-phosphate diphosphotransferase | ATP + ribose-5-phosphate ⇌ AMP + H+ + PRPP | cytosol | 2.7.6.1 | 33959_._339_._peg_._38 or 33959_._339_._peg_._784 | -
D-Ribose 1,5-phosphomutase | Ribose 1-phosphate ⇌ ribose-5-phosphate | cytosol | 5.4.2.2, 5.4.2.7 | 33959_._339_._peg_._43 | -
ATP:2-dehydro-3-deoxy-D-gluconate 6-phosphotransferase | ATP + 2-keto-3-deoxygluconate ⇌ ADP + H+ + 2-Keto-3-deoxy-6-phosphogluconate | cytosol | 2.7.1.178, 2.7.1.45 | 33959_._339_._peg_._1367 | -
ATP:(R)-glycerate 2-phosphotransferase | ATP + Glycerate ⇌ ADP + H+ + 2-Phospho-D-glycerate | cytosol | 2.7.1.-, 2.7.1.165, 2.7.1.31 | 33959_._339_._peg_._1340 | -
2-deoxy-D-ribose-5-phosphate acetaldehyde-lyase (D-glyceraldehyde-3-phosphate-forming) | deoxyribose-5-phosphate ⇌ Acetaldehyde + Glyceraldehyde3-phosphate | cytosol | 4.1.2.4 | 33959_._339_._peg_._1584 | -
Deoxyribokinase | ADP + H+ + deoxyribose-5-phosphate ⇌ ATP + Thyminose | cytosol | 2.7.1.15 | 33959_._339_._peg_._1489 | -
ATP:D-Gluconate 6-phosphotransferase | ATP + GLCN ⇌ ADP + H+ + 6-Phospho-D-gluconate | cytosol | 2.7.1.12 | 33959_._339_._peg_._384 or 33959_._339_._peg_._384 | -
6-Phospho-D-gluconate:NADP+ 2-oxidoreductase (decarboxylating) | NADP + 6-Phospho-D-gluconate → NADPH + CO2 + D-Ribulose5-phosphate | cytosol | 1.1.1.351, 1.1.1.44 | 33959_._339_._peg_._117 | -
D-Ribulose-5-phosphate 3-epimerase | D-Ribulose5-phosphate ⇌ D-Xylulose5-phosphate | cytosol | 5.1.3.1 | 33959_._339_._peg_._1207 or 33959_._339_._peg_._1483 | -
D-Xylulose 5-phosphate D-glyceraldehyde-3-phosphate-lyase (adding phosphate; acetyl-phosphate-forming) | Phosphate + D-Xylulose5-phosphate → H2O + Glyceraldehyde3-phosphate + Acetylphosphate | cytosol | 4.1.2.22, 4.1.2.9 | 33959_._339_._peg_._1455 | -
beta-D-Glucose-6-phosphate:NADP+ 1-oxoreductase | NADP + beta-D-Glucose 6-phosphate ⇌ NADPH + H+ + 6-phospho-D-glucono-1-5-lactone | cytosol | 1.1.1.49 | 33959_._339_._peg_._317 | -
6-Phospho-D-glucono-1,5-lactone lactonohydrolase | H2O + 6-phospho-D-glucono-1-5-lactone → H+ + 6-Phospho-D-gluconate | cytosol | 3.1.1.31 | 33959_._339_._peg_._270 | -

Subsystem: Pentose phosphate pathway